EMBL GEMs Desulfovibrio desulfuricans subsp desulfuricans str ATCC 27774: Transport, Inner Membrane
Organism: Desulfovibrio desulfuricans subsp desulfuricans str ATCC 27774
118 reactions and 54 genes.
The model file names no subsystems; reactions are grouped by the subsystem or pathway that their identifiers have in BiGG, VMH, KEGG or MetaCyc, so a group may be only a fragment of its pathway.

1. 1,2 diacylglycerol transport via flipping (periplasm to cytoplasm, n-C12:0) (12DGR120tipp)
   1,2-Diacyl-sn-glycerol (didodecanoyl, n-C12:0) [periplasm] -> 1,2-Diacyl-sn-glycerol (didodecanoyl, n-C12:0) [cytosol]

2. 1,2 diacylglycerol transport via flipping (periplasm to cytoplasm, n-C14:0) (12DGR140tipp)
   1,2-Diacyl-sn-glycerol (ditetradecanoyl, n-C14:0) [periplasm] -> 1,2-Diacyl-sn-glycerol (ditetradecanoyl, n-C14:0) [cytosol]

3. 1,2 diacylglycerol transport via flipping (periplasm to cytoplasm, n-C14:1) (12DGR141tipp)
   1,2-Diacyl-sn-glycerol (ditetradec-7-enoyl, n-C14:1) [periplasm] -> 1,2-Diacyl-sn-glycerol (ditetradec-7-enoyl, n-C14:1) [cytosol]

4. 1,2 diacylglycerol transport via flipping (periplasm to cytoplasm, n-C16:0) (12DGR160tipp)
   1,2-Diacyl-sn-glycerol (dihexadecanoyl, n-C16:0) [periplasm] -> 1,2-Diacyl-sn-glycerol (dihexadecanoyl, n-C16:0) [cytosol]

5. 1,2 diacylglycerol transport via flipping (periplasm to cytoplasm, n-C16:1) (12DGR161tipp)
   1,2-Diacyl-sn-glycerol (dihexadec-9-enoyl, n-C16:1) [periplasm] -> 1,2-Diacyl-sn-glycerol (dihexadec-9-enoyl, n-C16:1) [cytosol]

6. 1,2 diacylglycerol transport via flipping (periplasm to cytoplasm, n-C18:0) (12DGR180tipp)
   1,2-Diacyl-sn-glycerol (dioctadecanoyl, n-C18:0) [periplasm] -> 1,2-Diacyl-sn-glycerol (dioctadecanoyl, n-C18:0) [cytosol]

7. 1,2 diacylglycerol transport via flipping (periplasm to cytoplasm, n-C18:1) (12DGR181tipp)
   1,2-Diacyl-sn-glycerol (dioctadec-11-enoyl, n-C18:1) [periplasm] -> 1,2-Diacyl-sn-glycerol (dioctadec-11-enoyl, n-C18:1) [cytosol]

8. 2,3-diaminopropionate transport in via proton symport (23DAPPAt2pp)
   2,3-diaminopropionate [periplasm] + H+ [periplasm] -> 2,3-diaminopropionate [cytosol] + H+ [cytosol]

9. 4-hydroxy-L-threonine transport (4HTHRtrpp)
   H+ [periplasm] + 4-Hydroxy-L-threonine [periplasm] <-> 4-Hydroxy-L-threonine [cytosol] + H+ [cytosol]

10. Acetate reversible transport via proton symport (periplasm) (ACt2rpp)
   Acetate [periplasm] + H+ [periplasm] <-> Acetate [cytosol] + H+ [cytosol]
   Genes: WP_012625133.1

11. Adenine transport via proton symport (reversible) (periplasm) (ADEt2rpp)
   Adenine [periplasm] + H+ [periplasm] <-> Adenine [cytosol] + H+ [cytosol]
   Genes: WP_012623926.1

12. L-alanine transport via ABC system (periplasm) (ALAabcpp)
   ATP [cytosol] + H2O [cytosol] + L-Alanine [periplasm] -> ADP [cytosol] + L-Alanine [cytosol] + H+ [cytosol] + Phosphate [cytosol]
   Genes: WP_012624116.1 and WP_012625104.1 and WP_012625105.1 and WP_012625106.1 and WP_012625107.1

13. L-alanine transport in via proton symport (periplasm) (ALAt2pp)
   L-Alanine [periplasm] + H+ [periplasm] -> L-Alanine [cytosol] + H+ [cytosol]
   Genes: WP_012624615.1

14. L-arginine transport via ABC system (periplasm) (ARGabcpp), EC 3.6.3.21
   ATP [cytosol] + H2O [cytosol] + L-Arginine [periplasm] -> ADP [cytosol] + L-Arginine [cytosol] + H+ [cytosol] + Phosphate [cytosol]
   Genes: WP_012624224.1 and WP_012624237.1

15. Arsenite transporter via sodium antiport (periplasm) (ASO3t4pp)
   Arsenite [cytosol] + Sodium [periplasm] -> Sodium [cytosol] + Arsenite [periplasm]

16. Arsenate reversible transport via symport (periplasm) (ASO4rt2rpp)
   H+ [periplasm] + Arsenate [periplasm] <-> Arsenate [cytosol] + H+ [cytosol]
   Genes: WP_012625580.1

17. L-aspartate transport via ABC system (periplasm) (ASPabcpp), EC 3.6.3.21
   ATP [cytosol] + H2O [cytosol] + L-Aspartate [periplasm] -> ADP [cytosol] + L-Aspartate [cytosol] + H+ [cytosol] + Phosphate [cytosol]
   Genes: WP_012625185.1 and WP_012625186.1 and WP_012625187.1 and WP_012625188.1

18. Aspartate transport via proton symport (2 H) (periplasm) (ASPt2_2pp)
   L-Aspartate [periplasm] + 2 H+ [periplasm] -> L-Aspartate [cytosol] + 2 H+ [cytosol]
   Genes: WP_012625133.1

19. Beta-alanine transport in via proton symport (periplasm) (BALAt2pp)
   Beta-Alanine [periplasm] + H+ [periplasm] -> Beta-Alanine [cytosol] + H+ [cytosol]
   Genes: WP_012624615.1

20. Benzoate transport in via proton symport (periplasm) (BZt1pp)
   H+ [periplasm] + Benzoate [periplasm] -> H+ [cytosol] + Benzoate [cytosol]
   Genes: WP_012625040.1 or WP_012625133.1

21. L-Cysteinylglycine (Cys-Gly) transport via ABC system (periplasm) (CGLYabcpp)
   ATP [cytosol] + H2O [cytosol] + Cys-Gly [periplasm] -> ADP [cytosol] + Cys-Gly [cytosol] + H+ [cytosol] + Phosphate [cytosol]

22. CO2 transporter via diffusion (periplasm) (CO2tpp)
   CO2 [periplasm] <-> CO2 [cytosol]
   Genes: none (spontaneous)

23. P-cresol transport out via proton antiport (periplasm) (CRESt2ipp)
   P-Cresol [cytosol] + H+ [periplasm] -> H+ [cytosol] + P-Cresol [periplasm]

24. Copper transport via ABC system (periplasm) (CUabcpp), EC 3.6.3.4
   ATP [cytosol] + H2O [cytosol] + Cu2+ [periplasm] -> ADP [cytosol] + Cu2+ [cytosol] + H+ [cytosol] + Phosphate [cytosol]
   Genes: WP_012624640.1 and WP_012624642.1 and WP_015939208.1

25. D-alanine transport in via proton symport (periplasm) (DALAt2pp)
   D-Alanine [periplasm] + H+ [periplasm] -> D-Alanine [cytosol] + H+ [cytosol]
   Genes: WP_012624615.1

26. D-lactate transport via proton symport (periplasm) (D_LACt2pp)
   H+ [periplasm] + D-Lactate [periplasm] <-> H+ [cytosol] + D-Lactate [cytosol]
   Genes: WP_015939175.1

27. D-serine transport in via proton symport (periplasm) (DSERt2pp)
   H+ [periplasm] + D-Serine [periplasm] -> H+ [cytosol] + D-Serine [cytosol]
   Genes: WP_012624615.1

28. Ethanol reversible transport via diffusion (periplasm) (ETOHtrpp)
   Ethanol [periplasm] <-> Ethanol [cytosol]
   Genes: none (spontaneous)

29. Fatty-acid--CoA ligase (isovalerate transport via vectoral Co-A coupling) (FACOAL50It2pp)
   ATP [cytosol] + Coenzyme A [cytosol] + H+ [periplasm] + 3-Methylbutanoic acid [periplasm] -> AMP [cytosol] + H+ [cytosol] + Diphosphate [cytosol] + Isovaleryl-CoA [cytosol]

30. Enterochelin transport2 via ABC system periplasm (FEENTER2tpp)
   ATP [cytosol] + Enterochelin [cytosol] + H2O [cytosol] -> ADP [cytosol] + H+ [cytosol] + Phosphate [cytosol] + Enterochelin [periplasm]
   Genes: WP_081428317.1

31. Fumarate transport via proton symport (2 H) (periplasm) (FUMt2_2pp)
   Fumarate [periplasm] + 2 H+ [periplasm] -> Fumarate [cytosol] + 2 H+ [cytosol]
   Genes: WP_012625133.1

32. D-gluconate transport via proton symport, reversible (periplasm) (GLCNt2rpp)
   D-Gluconate [periplasm] + H+ [periplasm] <-> D-Gluconate [cytosol] + H+ [cytosol]
   Genes: WP_081428303.1

33. D-glucuronate transport via proton symport, reversible (periplasm) (GLCURt2rpp)
   D-Glucuronate [periplasm] + H+ [periplasm] <-> D-Glucuronate [cytosol] + H+ [cytosol]

34. L-glutamine transport via ABC system (periplasm) (GLNabcpp), EC 3.6.3.21
   ATP [cytosol] + H2O [cytosol] + L-Glutamine [periplasm] -> ADP [cytosol] + L-Glutamine [cytosol] + H+ [cytosol] + Phosphate [cytosol]
   Genes: (WP_012624224.1 and WP_012624237.1) or (WP_012624225.1 and WP_012624226.1 and WP_012624227.1) or (WP_012624225.1 and WP_012624227.1 and WP_012625382.1)

35. L-glutamate transport via ABC system (periplasm) (GLUabcpp), EC 3.6.3.21
   ATP [cytosol] + H2O [cytosol] + L-Glutamate [periplasm] -> ADP [cytosol] + L-Glutamate [cytosol] + H+ [cytosol] + Phosphate [cytosol]
   Genes: WP_012625185.1 and WP_012625186.1 and WP_012625187.1 and WP_012625188.1

36. 4-aminobutyrate/glutamate antiport (periplasm) (GLUABUTt7pp)
   4-Aminobutanoate [cytosol] + L-Glutamate [periplasm] <-> L-Glutamate [cytosol] + 4-Aminobutanoate [periplasm]
   Genes: WP_012623698.1

37. Glycerol-3-phosphate : phosphate antiporter (periplasm) (GLYC3Pt6pp)
   Phosphate [cytosol] + Glycerol 3-phosphate [periplasm] -> Glycerol 3-phosphate [cytosol] + Phosphate [periplasm]
   Genes: WP_012625306.1

38. Glycolate transport via proton symport, reversible (periplasm) (GLYCLTt2rpp)
   Glycolate [periplasm] + H+ [periplasm] <-> Glycolate [cytosol] + H+ [cytosol]
   Genes: WP_015939175.1

39. Glycerol transport via channel (periplasm) (GLYCtpp)
   Glycerol [cytosol] <-> Glycerol [periplasm]
   Genes: none (spontaneous)

40. Glycine transport in via proton symport (periplasm) (GLYt2pp)
   Glycine [periplasm] + H+ [periplasm] -> Glycine [cytosol] + H+ [cytosol]
   Genes: WP_012624615.1

41. Guanine transport in via proton symport (periplasm) (GUAt2pp)
   Guanine [periplasm] + H+ [periplasm] -> Guanine [cytosol] + H+ [cytosol]
   Genes: WP_012623926.1

42. H2O transport via diffusion (periplasm) (H2Otpp)
   H2O [periplasm] <-> H2O [cytosol]
   Genes: none (spontaneous)

43. Hydrogen transport diffusion (periplasm) (H2tpp)
   H2 [periplasm] <-> H2 [cytosol]
   Genes: none (spontaneous)

44. Hexanoate transport via proton symport, reversible (periplasm) (HEXt2rpp)
   H+ [periplasm] + Hexanoate (n-C6:0) [periplasm] <-> H+ [cytosol] + Hexanoate (n-C6:0) [cytosol]

45. L-histidine transport via ABC system (periplasm) (HISabcpp), EC 3.6.3.21
   ATP [cytosol] + H2O [cytosol] + L-Histidine [periplasm] -> ADP [cytosol] + H+ [cytosol] + L-Histidine [cytosol] + Phosphate [cytosol]
   Genes: WP_012624224.1 and WP_012624237.1

46. L-histidine reversible transport via proton symport (periplasm) (HISt2rpp)
   H+ [periplasm] + L-Histidine [periplasm] <-> H+ [cytosol] + L-Histidine [cytosol]
   Genes: WP_012624278.1

47. Hypoxanthine transport in via proton symport (periplasm) (HXANt2pp)
   H+ [periplasm] + Hypoxanthine [periplasm] -> H+ [cytosol] + Hypoxanthine [cytosol]
   Genes: WP_012623926.1

48. L-idonate transport via proton symport, reversible (periplasm) (IDONt2rpp), EC 3.6.3
   H+ [periplasm] + L-Idonate [periplasm] <-> H+ [cytosol] + L-Idonate [cytosol]
   Genes: WP_081428303.1

49. L-isoleucine transport via ABC system (periplasm) (ILEabcpp)
   ATP [cytosol] + H2O [cytosol] + L-Isoleucine [periplasm] -> ADP [cytosol] + H+ [cytosol] + L-Isoleucine [cytosol] + Phosphate [cytosol]
   Genes: (WP_012624112.1 and WP_012625106.1 and WP_012625107.1 and WP_012625108.1 and WP_015939120.1) or (WP_012624116.1 and WP_012625104.1 and WP_012625105.1 and WP_012625106.1 and WP_012625107.1) or (WP_012625104.1 and WP_012625105.1 and WP_012625106.1 and WP_012625107.1 and WP_012625108.1)

50. L-isoleucine reversible transport via proton symport (periplasm) (ILEt2rpp)
   H+ [periplasm] + L-Isoleucine [periplasm] <-> H+ [cytosol] + L-Isoleucine [cytosol]
   Genes: WP_012624919.1

51. L-leucine transport via ABC system (periplasm) (LEUabcpp)
   ATP [cytosol] + H2O [cytosol] + L-Leucine [periplasm] -> ADP [cytosol] + H+ [cytosol] + L-Leucine [cytosol] + Phosphate [cytosol]
   Genes: (WP_012624116.1 and WP_012625105.1 and WP_012625106.1 and WP_012625107.1) or (WP_012624112.1 and WP_012625106.1 and WP_012625107.1 and WP_012625108.1 and WP_015939120.1) or (WP_012624116.1 and WP_012625104.1 and WP_012625105.1 and WP_012625106.1 and WP_012625107.1) or (WP_012625104.1 and WP_012625105.1 and WP_012625106.1 and WP_012625107.1 and WP_012625108.1)

52. L-leucine reversible transport via proton symport (periplasm) (LEUt2rpp)
   H+ [periplasm] + L-Leucine [periplasm] <-> H+ [cytosol] + L-Leucine [cytosol]
   Genes: WP_012624919.1

53. L-lactate reversible transport via proton symport (periplasm) (L_LACt2rpp)
   H+ [periplasm] + L-Lactate [periplasm] <-> H+ [cytosol] + L-Lactate [cytosol]
   Genes: WP_015939175.1

54. D-Malate transport via proton symport (2 H) (periplasm) (MALDt2_2pp)
   2 H+ [periplasm] + D-Malate [periplasm] -> 2 H+ [cytosol] + D-Malate [cytosol]
   Genes: WP_012625133.1

55. Malate transport via proton symport (2 H) (periplasm) (MALt2_2pp)
   2 H+ [periplasm] + L-Malate [periplasm] -> 2 H+ [cytosol] + L-Malate [cytosol]
   Genes: WP_012625133.1

56. Methanol reversible transport via diffusion (periplasm) (MEOHtrpp)
   Methanol [periplasm] <-> Methanol [cytosol]
   Genes: none (spontaneous)

57. Ammonium transport out via K+ antiport (periplasm) (NH4t4pp)
   Potassium [cytosol] + Ammonium [periplasm] -> Ammonium [cytosol] + Potassium [periplasm]
   Genes: WP_012624776.1

58. Nitrate transport in via proton symport (periplasm) (NO3t2pp)
   H+ [periplasm] + Nitrate [periplasm] -> H+ [cytosol] + Nitrate [cytosol]

59. Oxaloacetate transport via proton symport 2 H  periplasm (OAAt2_2pp)
   2 H+ [periplasm] + Oxaloacetate [periplasm] -> 2 H+ [cytosol] + Oxaloacetate [cytosol]
   Genes: WP_012625133.1

60. Orotate transport via proton symport (2 H) (periplasm) (OROTt2_2pp)
   2 H+ [periplasm] + Orotate [periplasm] -> 2 H+ [cytosol] + Orotate [cytosol]
   Genes: WP_012625133.1

61. Phosphatidate transport via ABC system (n-C12:0, periplasm) (PA120abcpp)
   ATP [cytosol] + H2O [cytosol] + 1,2-didodecanoyl-sn-glycerol 3-phosphate [cytosol] -> ADP [cytosol] + H+ [cytosol] + Phosphate [cytosol] + 1,2-didodecanoyl-sn-glycerol 3-phosphate [periplasm]
   Genes: WP_012624052.1 or WP_081428288.1

62. Phosphatidate transport via ABC system (n-C14:0, periplasm) (PA140abcpp)
   ATP [cytosol] + H2O [cytosol] + 1,2-ditetradecanoyl-sn-glycerol 3-phosphate [cytosol] -> ADP [cytosol] + H+ [cytosol] + Phosphate [cytosol] + 1,2-ditetradecanoyl-sn-glycerol 3-phosphate [periplasm]
   Genes: WP_012624052.1 or WP_081428288.1

63. Phosphatidate transport via ABC system (n-C14:1, periplasm) (PA141abcpp)
   ATP [cytosol] + H2O [cytosol] + 1,2-ditetradec-7-enoyl-sn-glycerol 3-phosphate [cytosol] -> ADP [cytosol] + H+ [cytosol] + Phosphate [cytosol] + 1,2-ditetradec-7-enoyl-sn-glycerol 3-phosphate [periplasm]
   Genes: WP_012624052.1 or WP_081428288.1

64. Phosphatidate transport via ABC system (n-C16:0, periplasm) (PA160abcpp)
   ATP [cytosol] + H2O [cytosol] + 1,2-dihexadecanoyl-sn-glycerol 3-phosphate [cytosol] -> ADP [cytosol] + H+ [cytosol] + Phosphate [cytosol] + 1,2-dihexadecanoyl-sn-glycerol 3-phosphate [periplasm]
   Genes: WP_012624052.1 or WP_081428288.1

65. Phosphatidate transport via ABC system (n-C16:1, periplasm) (PA161abcpp)
   ATP [cytosol] + H2O [cytosol] + 1,2-dihexadec-9-enoyl-sn-glycerol 3-phosphate [cytosol] -> ADP [cytosol] + H+ [cytosol] + Phosphate [cytosol] + 1,2-dihexadec-9-enoyl-sn-glycerol 3-phosphate [periplasm]
   Genes: WP_012624052.1 or WP_081428288.1

66. Phosphatidate transport via ABC system (n-C18:0, periplasm) (PA180abcpp)
   ATP [cytosol] + H2O [cytosol] + 1,2-dioctadecanoyl-sn-glycerol 3-phosphate [cytosol] -> ADP [cytosol] + H+ [cytosol] + Phosphate [cytosol] + 1,2-dioctadecanoyl-sn-glycerol 3-phosphate [periplasm]
   Genes: WP_012624052.1 or WP_081428288.1

67. Phosphatidate transport via ABC system (n-C18:1, periplasm) (PA181abcpp)
   ATP [cytosol] + H2O [cytosol] + 1,2-dioctadec-11-enoyl-sn-glycerol 3-phosphate [cytosol] -> ADP [cytosol] + H+ [cytosol] + Phosphate [cytosol] + 1,2-dioctadec-11-enoyl-sn-glycerol 3-phosphate [periplasm]
   Genes: WP_012624052.1 or WP_081428288.1

68. Phosphatidylethanolamine transport via ABC system (n-C12:0, periplasm) (PE120abcpp)
   ATP [cytosol] + H2O [cytosol] + Phosphatidylethanolamine (didodecanoyl, n-C12:0) [cytosol] -> ADP [cytosol] + H+ [cytosol] + Phosphate [cytosol] + Phosphatidylethanolamine (didodecanoyl, n-C12:0) [periplasm]
   Genes: WP_012624052.1 or WP_081428288.1

69. Phosphatidylethanolamine transport via ABC system (n-C14:0, periplasm) (PE140abcpp)
   ATP [cytosol] + H2O [cytosol] + Phosphatidylethanolamine (ditetradecanoyl, n-C14:0) [cytosol] -> ADP [cytosol] + H+ [cytosol] + Phosphate [cytosol] + Phosphatidylethanolamine (ditetradecanoyl, n-C14:0) [periplasm]
   Genes: WP_012624052.1 or WP_081428288.1

70. Phosphatidylethanolamine transport via ABC system (n-C14:1, periplasm) (PE141abcpp)
   ATP [cytosol] + H2O [cytosol] + Phosphatidylethanolamine (ditetradec-7-enoyl, n-C14:1) [cytosol] -> ADP [cytosol] + H+ [cytosol] + Phosphate [cytosol] + Phosphatidylethanolamine (ditetradec-7-enoyl, n-C14:1) [periplasm]
   Genes: WP_012624052.1 or WP_081428288.1

71. Phosphatidylethanolamine transport via ABC system (n-C16:0, periplasm) (PE160abcpp)
   ATP [cytosol] + H2O [cytosol] + Phosphatidylethanolamine (dihexadecanoyl, n-C16:0) [cytosol] -> ADP [cytosol] + H+ [cytosol] + Phosphate [cytosol] + Phosphatidylethanolamine (dihexadecanoyl, n-C16:0) [periplasm]
   Genes: WP_012624052.1 or WP_081428288.1

72. Phosphatidylethanolamine transport via ABC system (n-C16:1, periplasm) (PE161abcpp)
   ATP [cytosol] + H2O [cytosol] + Phosphatidylethanolamine (dihexadec-9enoyl, n-C16:1) [cytosol] -> ADP [cytosol] + H+ [cytosol] + Phosphate [cytosol] + Phosphatidylethanolamine (dihexadec-9enoyl, n-C16:1) [periplasm]
   Genes: WP_012624052.1 or WP_081428288.1

73. Phosphatidylethanolamine transport via ABC system (n-C18:0, periplasm) (PE180abcpp)
   ATP [cytosol] + H2O [cytosol] + Phosphatidylethanolamine (dioctadecanoyl, n-C18:0) [cytosol] -> ADP [cytosol] + H+ [cytosol] + Phosphate [cytosol] + Phosphatidylethanolamine (dioctadecanoyl, n-C18:0) [periplasm]
   Genes: WP_012624052.1 or WP_081428288.1

74. Phosphatidylethanolamine transport via ABC system (n-C18:1, periplasm) (PE181abcpp)
   ATP [cytosol] + H2O [cytosol] + Phosphatidylethanolamine (dioctadec-11-enoyl, n-C18:1) [cytosol] -> ADP [cytosol] + H+ [cytosol] + Phosphate [cytosol] + Phosphatidylethanolamine (dioctadec-11-enoyl, n-C18:1) [periplasm]
   Genes: WP_012624052.1 or WP_081428288.1

75. Phosphatidylglycerol transport via ABC system (n-C12:0, periplasm) (PG120abcpp)
   ATP [cytosol] + H2O [cytosol] + Phosphatidylglycerol (didodecanoyl, n-C12:0) [cytosol] -> ADP [cytosol] + H+ [cytosol] + Phosphate [cytosol] + Phosphatidylglycerol (didodecanoyl, n-C12:0) [periplasm]
   Genes: WP_012624052.1 or WP_081428288.1

76. Phosphatidylglycerol transport via ABC system (n-C14:0, periplasm) (PG140abcpp)
   ATP [cytosol] + H2O [cytosol] + Phosphatidylglycerol (ditetradecanoyl, n-C14:0) [cytosol] -> ADP [cytosol] + H+ [cytosol] + Phosphate [cytosol] + Phosphatidylglycerol (ditetradecanoyl, n-C14:0) [periplasm]
   Genes: WP_012624052.1 or WP_081428288.1

77. Phosphatidylglycerol transport via ABC system (n-C14:1, periplasm) (PG141abcpp)
   ATP [cytosol] + H2O [cytosol] + Phosphatidylglycerol (ditetradec-7-enoyl, n-C14:1) [cytosol] -> ADP [cytosol] + H+ [cytosol] + Phosphate [cytosol] + Phosphatidylglycerol (ditetradec-7-enoyl, n-C14:1) [periplasm]
   Genes: WP_012624052.1 or WP_081428288.1

78. Phosphatidylglycerol transport via ABC system (n-C16:0, periplasm) (PG160abcpp)
   ATP [cytosol] + H2O [cytosol] + Phosphatidylglycerol (dihexadecanoyl, n-C16:0) [cytosol] -> ADP [cytosol] + H+ [cytosol] + Phosphate [cytosol] + Phosphatidylglycerol (dihexadecanoyl, n-C16:0) [periplasm]
   Genes: WP_012624052.1 or WP_081428288.1

79. Phosphatidylglycerol transport via ABC system (n-C16:1, periplasm) (PG161abcpp)
   ATP [cytosol] + H2O [cytosol] + Phosphatidylglycerol (dihexadec-9-enoyl, n-C16:1) [cytosol] -> ADP [cytosol] + H+ [cytosol] + Phosphate [cytosol] + Phosphatidylglycerol (dihexadec-9-enoyl, n-C16:1) [periplasm]
   Genes: WP_012624052.1 or WP_081428288.1

80. Phosphatidylglycerol transport via ABC system (n-C18:0, periplasm) (PG180abcpp)
   ATP [cytosol] + H2O [cytosol] + Phosphatidylglycerol (dioctadecanoyl, n-C18:0) [cytosol] -> ADP [cytosol] + H+ [cytosol] + Phosphate [cytosol] + Phosphatidylglycerol (dioctadecanoyl, n-C18:0) [periplasm]
   Genes: WP_012624052.1 or WP_081428288.1

81. Phosphatidylglycerol transport via ABC system (n-C18:1, periplasm) (PG181abcpp)
   ATP [cytosol] + H2O [cytosol] + Phosphatidylglycerol (dioctadec-11-enoyl, n-C18:1) [cytosol] -> ADP [cytosol] + H+ [cytosol] + Phosphate [cytosol] + Phosphatidylglycerol (dioctadec-11-enoyl, n-C18:1) [periplasm]
   Genes: WP_012624052.1 or WP_081428288.1

82. Phosphatidylglycerophosphate transport via ABC system (n-C12:0, periplasm) (PGP120abcpp)
   ATP [cytosol] + H2O [cytosol] + Phosphatidylglycerophosphate (didodecanoyl, n-C12:0) [cytosol] -> ADP [cytosol] + H+ [cytosol] + Phosphate [cytosol] + Phosphatidylglycerophosphate (didodecanoyl, n-C12:0) [periplasm]
   Genes: WP_012624052.1 or WP_081428288.1

83. Phosphatidylglycerophosphate transport via ABC system (n-C14:0, periplasm) (PGP140abcpp)
   ATP [cytosol] + H2O [cytosol] + Phosphatidylglycerophosphate (ditetradecanoyl, n-C14:0) [cytosol] -> ADP [cytosol] + H+ [cytosol] + Phosphate [cytosol] + Phosphatidylglycerophosphate (ditetradecanoyl, n-C14:0) [periplasm]
   Genes: WP_012624052.1 or WP_081428288.1

84. Phosphatidylglycerophosphate transport via ABC system (n-C14:1, periplasm) (PGP141abcpp)
   ATP [cytosol] + H2O [cytosol] + Phosphatidylglycerophosphate (ditetradec-7-enoyl, n-C14:1) [cytosol] -> ADP [cytosol] + H+ [cytosol] + Phosphate [cytosol] + Phosphatidylglycerophosphate (ditetradec-7-enoyl, n-C14:1) [periplasm]
   Genes: WP_012624052.1 or WP_081428288.1

85. Phosphatidylglycerophosphate transport via ABC system (n-C16:0, periplasm) (PGP160abcpp)
   ATP [cytosol] + H2O [cytosol] + Phosphatidylglycerophosphate (dihexadecanoyl, n-C16:0) [cytosol] -> ADP [cytosol] + H+ [cytosol] + Phosphate [cytosol] + Phosphatidylglycerophosphate (dihexadecanoyl, n-C16:0) [periplasm]
   Genes: WP_012624052.1 or WP_081428288.1

86. Phosphatidylglycerophosphate transport via ABC system (n-C16:1, periplasm) (PGP161abcpp)
   ATP [cytosol] + H2O [cytosol] + Phosphatidylglycerophosphate (dihexadec-9-enoyl, n-C16:1) [cytosol] -> ADP [cytosol] + H+ [cytosol] + Phosphate [cytosol] + Phosphatidylglycerophosphate (dihexadec-9-enoyl, n-C16:1) [periplasm]
   Genes: WP_012624052.1 or WP_081428288.1

87. Phosphatidylglycerophosphate transport via ABC system (n-C18:0, periplasm) (PGP180abcpp)
   ATP [cytosol] + H2O [cytosol] + Phosphatidylglycerophosphate (dioctadecanoyl, n-C18:0) [cytosol] -> ADP [cytosol] + H+ [cytosol] + Phosphate [cytosol] + Phosphatidylglycerophosphate (dioctadecanoyl, n-C18:0) [periplasm]
   Genes: WP_012624052.1 or WP_081428288.1

88. Phosphatidylglycerophosphate transport via ABC system (n-C18:1, periplasm) (PGP181abcpp)
   ATP [cytosol] + H2O [cytosol] + Phosphatidylglycerophosphate (dioctadec-11-enoyl, n-C18:1) [cytosol] -> ADP [cytosol] + H+ [cytosol] + Phosphate [cytosol] + Phosphatidylglycerophosphate (dioctadec-11-enoyl, n-C18:1) [periplasm]
   Genes: WP_012624052.1 or WP_081428288.1

89. L-phenylalanine reversible transport via proton symport (periplasm) (PHEt2rpp)
   H+ [periplasm] + L-Phenylalanine [periplasm] <-> H+ [cytosol] + L-Phenylalanine [cytosol]
   Genes: WP_012624169.1 or WP_012624278.1

90. H+/Propionate symporter (periplasm) (PPAt2pp)
   H+ [periplasm] + Propionate (n-C3:0) [periplasm] -> H+ [cytosol] + Propionate (n-C3:0) [cytosol]

91. Propanol transport in via proton symport (periplasm) (PPOHt2pp)
   H+ [periplasm] + 1-Propanol [periplasm] -> H+ [cytosol] + 1-Propanol [cytosol]

92. Quinate transport (periplasm) (QUIN2tpp)
   Quinate [periplasm] <-> Quinate [cytosol]

93. Salmochelin S4 transport via ABC system periplasm (SALCHS4abcpp)
   ATP [cytosol] + H2O [cytosol] + Salmochelin-S4 [cytosol] -> ADP [cytosol] + H+ [cytosol] + Phosphate [cytosol] + Salmochelin-S4 [periplasm]
   Genes: WP_081428317.1

94. Shikimate transport in via proton symport (periplasm) (SKMt2pp)
   H+ [periplasm] + Shikimate [periplasm] -> H+ [cytosol] + Shikimate [cytosol]
   Genes: WP_012625064.1

95. Spermidine transport out via proton antiport (periplasm) (SPMDt3pp)
   Spermidine [cytosol] + H+ [periplasm] -> H+ [cytosol] + Spermidine [periplasm]
   Genes: WP_012625433.1 and WP_012625434.1

96. Succinate transport via proton symport (2 H) (periplasm) (SUCCt2_2pp)
   2 H+ [periplasm] + Succinate [periplasm] -> 2 H+ [cytosol] + Succinate [cytosol]
   Genes: WP_012625133.1

97. Taurine transport via ABC system (periplasm) (TAURabcpp), EC 3.6.3.36
   ATP [cytosol] + H2O [cytosol] + Taurine [periplasm] -> ADP [cytosol] + H+ [cytosol] + Phosphate [cytosol] + Taurine [cytosol]
   Genes: WP_012624067.1 and WP_012624210.1 and WP_012625568.1

98. L-threonine transport via ABC system (periplasm) (THRabcpp)
   ATP [cytosol] + H2O [cytosol] + L-Threonine [periplasm] -> ADP [cytosol] + H+ [cytosol] + Phosphate [cytosol] + L-Threonine [cytosol]
   Genes: (WP_012624116.1 and WP_012625104.1 and WP_012625105.1 and WP_012625106.1 and WP_012625107.1) or (WP_012625104.1 and WP_012625105.1 and WP_012625106.1 and WP_012625107.1 and WP_012625108.1)

99. L-tryptophan reversible transport via proton symport (periplasm) (TRPt2rpp)
   H+ [periplasm] + L-Tryptophan [periplasm] <-> H+ [cytosol] + L-Tryptophan [cytosol]
   Genes: WP_012624278.1 or WP_012624764.1

100. L-tyrosine reversible transport via proton symport (periplasm) (TYRt2rpp)
   H+ [periplasm] + L-Tyrosine [periplasm] <-> H+ [cytosol] + L-Tyrosine [cytosol]
   Genes: WP_012624169.1 or WP_012624278.1

101. L-valine transport via ABC system (periplasm) (VALabcpp)
   ATP [cytosol] + H2O [cytosol] + L-Valine [periplasm] -> ADP [cytosol] + H+ [cytosol] + Phosphate [cytosol] + L-Valine [cytosol]
   Genes: (WP_012624112.1 and WP_012625106.1 and WP_012625107.1 and WP_012625108.1 and WP_015939120.1) or (WP_012624116.1 and WP_012625104.1 and WP_012625105.1 and WP_012625106.1 and WP_012625107.1) or (WP_012625104.1 and WP_012625105.1 and WP_012625106.1 and WP_012625107.1 and WP_012625108.1)

102. L-valine reversible transport via proton symport (periplasm) (VALt2rpp)
   H+ [periplasm] + L-Valine [periplasm] <-> H+ [cytosol] + L-Valine [cytosol]
   Genes: WP_012624919.1

103. L-arabinose transport via proton symport (periplasm) (ARBt2rpp)
   L-Arabinose [periplasm] + H+ [periplasm] <-> L-Arabinose [cytosol] + H+ [cytosol]

104. L-arabinose transport via proton antiport (periplasm) (ARBt3ipp)
   L-Arabinose [cytosol] + H+ [periplasm] -> H+ [cytosol] + L-Arabinose [periplasm]
   Genes: WP_015939231.1

105. L-cysteine uptake via ABC system (periplasm) (CYSabcpp), EC 3.6.3.21
   ATP [cytosol] + H2O [cytosol] + L-Cysteine [periplasm] -> ADP [cytosol] + L-Cysteine [cytosol] + H+ [cytosol] + Phosphate [cytosol]
   Genes: WP_012624224.1 and WP_012624226.1 and WP_012625381.1

106. L-cysteine export via facilitated transport (CYStpp)
   L-Cysteine [cytosol] -> L-Cysteine [periplasm]
   Genes: WP_012624505.1

107. D-arabinose transport via proton symport (periplasm) (DARBt2rpp)
   H+ [periplasm] + D Arabinose [periplasm] -> H+ [cytosol] + D Arabinose [cytosol]

108. D-arabinose transport via proton antiport (periplasm) (DARBt3ipp)
   H+ [periplasm] + D Arabinose [cytosol] -> H+ [cytosol] + D Arabinose [periplasm]
   Genes: WP_015939231.1

109. Formate transport via proton symport (uptake only, periplasm) (FORt2pp)
   Formate [periplasm] + H+ [periplasm] -> Formate [cytosol] + H+ [cytosol]
   Genes: WP_012624565.1

110. Formate transport via diffusion (cytoplasm to periplasm) (FORtppi)
   Formate [cytosol] -> Formate [periplasm]
   Genes: WP_012624565.1

111. Indole transport via proton symport, irreversible (periplasm) (INDOLEt2pp)
   H+ [cytosol] + Indole [cytosol] -> H+ [periplasm] + Indole [periplasm]
   Genes: WP_012623952.1 or WP_012624365.1 or WP_012624532.1 or (WP_012623953.1 and WP_012624365.1) or (WP_012623953.1 and WP_012624532.1) or (WP_012623953.1 and WP_012624365.1 and WP_049757357.1)

112. Indole transport via proton symport, reversible (periplasm) (INDOLEt2rpp)
   H+ [periplasm] + Indole [periplasm] <-> H+ [cytosol] + Indole [cytosol]
   Genes: WP_012624764.1

113. Lactose transport via proton aniport (periplasm) (LCTSt3ipp)
   Lactose [cytosol] + H+ [periplasm] -> H+ [cytosol] + Lactose [periplasm]
   Genes: WP_015939231.1

114. Lactose transport via proton symport (periplasm) (LCTStpp)
   H+ [periplasm] + Lactose [periplasm] <-> H+ [cytosol] + Lactose [cytosol]

115. L-lysine transport via ABC system (periplasm) (LYSabcpp), EC 3.6.3.21
   ATP [cytosol] + H2O [cytosol] + L-Lysine [periplasm] -> ADP [cytosol] + H+ [cytosol] + L-Lysine [cytosol] + Phosphate [cytosol]
   Genes: WP_012624224.1 and WP_012624237.1

116. L-lysine transport out via proton antiport (cytoplasm to periplasm) (LYSt3pp)
   L-Lysine [cytosol] + H+ [periplasm] -> H+ [cytosol] + L-Lysine [periplasm]
   Genes: WP_012625232.1

117. Melibiose transport in via symport (periplasm) (MELIBt2pp)
   H+ [periplasm] + Melibiose [periplasm] -> H+ [cytosol] + Melibiose [cytosol]

118. Melibiose transport in via antiport (periplasm) (MELIBt3ipp)
   Melibiose [cytosol] + H+ [periplasm] -> H+ [cytosol] + Melibiose [periplasm]
   Genes: WP_015939231.1

Genes: WP_012625133.1, WP_012623926.1, WP_012624116.1, WP_012625104.1, WP_012625105.1, WP_012625106.1, WP_012625107.1, WP_012624615.1, WP_015939231.1, WP_012624224.1, WP_012624237.1, WP_012625580.1, WP_012625185.1, WP_012625186.1, WP_012625187.1, WP_012625188.1, WP_012625040.1, WP_012624640.1, WP_012624642.1, WP_015939208.1, WP_012624226.1, WP_012625381.1, WP_012624505.1, WP_015939175.1, WP_081428317.1, WP_012624565.1, WP_081428303.1, WP_012624225.1, WP_012624227.1, WP_012625382.1, WP_012623698.1, WP_012625306.1, WP_012624278.1, WP_012624112.1, WP_012625108.1, WP_015939120.1, WP_012624919.1, WP_012623952.1, WP_012624365.1, WP_012624532.1, WP_012623953.1, WP_049757357.1, WP_012624764.1, WP_012625232.1, WP_012624776.1, WP_012624052.1, WP_081428288.1, WP_012624169.1, WP_012625064.1, WP_012625433.1, WP_012625434.1, WP_012624067.1, WP_012624210.1, WP_012625568.1